Phosphonate and phosphate metabolism in an organism or community that the file does not name
Subsystem of 1167_or_mb1_mdr_rdr_dp_mb2_lib_bz_fix (JorgeAEP/JorgeEspejel_MasterThesis), a genome-scale metabolic model of an organism or community that the file does not name. It holds 4 reactions and 2 genes.
The model file names no subsystems; reactions are grouped by the subsystem or pathway that their identifiers have in BiGG, VMH, KEGG or MetaCyc, so a group may be only a fragment of its pathway.

- 3 H+ + Phosphoenolpyruvate ⇌ 3-Phosphonopyruvate in the cytosol. PPPM, no gene assigned.
- 3-Phosphonopyruvate ⇌ Phosphonoacetaldehyde + CO2 + 2 H+ in the cytosol. P3PCL, no gene assigned.
- Phosphonoacetaldehyde + H2O + H+ + Nicotinamide adenine dinucleotide → Nicotinamide adenine dinucleotide - reduced + Phosphonoacetate in the cytosol. PHHL2, encoded by BDLOJB_00992.
- H2O + Phosphonoacetate ⇌ Acetate + 3 H+ + Phosphate in the cytosol. PHHL, encoded by BDLOJB_04323.